Vitamin B6 metabolism in Klebsiella pneumoniae subsp pneumoniae 12 3578
Subsystem of AGORA2 Klebsiella pneumoniae subsp pneumoniae 12 3578, a genome-scale metabolic model of Klebsiella pneumoniae subsp pneumoniae 12 3578, version 2.01. It holds 15 reactions and 28 genes.
Reactions are grouped by the subsystem they have in other AGORA2 strains.

1. Erythrose 4-phosphate dehydrogenase (E4PD), EC 1.2.1.72
   D-Erythrose 4-phosphate + H2O + NAD+ ⇌ 4-Phospho-D-erythronate + 2 H+ + NADH  (cytoplasm)
   Genes: 1306950.3.243.peg

2. Erythronate 4-phosphate (4per) dehydrogenase (PERD), EC 1.1.1.290
   4-Phospho-D-erythronate + NAD+ ⇌ H+ + NADH + 2-Oxo-3-hydroxy-4-phosphobutanoate  (cytoplasm)
   Genes: 1306950.3.1676_3.peg or 1306950.3.1888_4.peg or 1306950.3.2181_4.peg or 1306950.3.2713_4.peg or 1306950.3.3997_4.peg or 1306950.3.4670_4.peg or 1306950.3.847_4.peg or 1306950.3.848_4.peg

3. O-Phospho-4-hydroxy-L-threonine:2-oxoglutarate aminotransferase (OHPBAT), EC 2.6.1.52
   L-glutamate + 2-Oxo-3-hydroxy-4-phosphobutanoate ⇌ 2-Oxoglutarate + O-Phospho-4-hydroxy-L-threonine  (cytoplasm)
   Genes: 1306950.3.1541.peg

4. 4-Hydroxy-L-threonine synthase (4HTHRS), EC 4.2.3.1
   H2O + O-Phospho-4-hydroxy-L-threonine → 4-Hydroxy-L-threonine + phosphate  (cytoplasm)
   Genes: J175_RS0125625 or WP_002887863.1

5. NAD-dependent threonine 4-phosphate dehydrogenase (PHTHRDH), EC 1.1.1.262
   NAD+ + O-Phospho-4-hydroxy-L-threonine ⇌ 2-Amino-3-oxo-4-phosphonooxybutyrate + H+ + NADH  (cytoplasm)
   Genes: 1306950.3.4954_6.peg

6. 4-hydroxythreonine-4-phosphate dehydrogenase (AMOPBHL), EC 1.1.1.262
   2-Amino-3-oxo-4-phosphonooxybutyrate + H+ → 3-Amino-2-oxopropyl phosphate + CO2  (cytoplasm)
   Genes: J175_RS0125405

7. pyridoxine 5-phosphate synthase (PDX5PSYN), EC 2.6.99.2
   3-Amino-2-oxopropyl phosphate + 1-deoxy-D-xylulose 5-phosphate → 2 H2O + H+ + Pyridoxine 5-phosphate + phosphate  (cytoplasm)
   Genes: 1306950.3.3527.peg

8. Pyridoxine 5-Phosphate Oxidase (PDX5PO), EC 1.4.3.5
   O2 + Pyridoxine 5-phosphate → Hydrogen peroxide + Pyridoxal 5-phosphate  (cytoplasm)
   Genes: 1306950.3.4729.peg

9. Pyridoxal 5-Phosphate Phosphatase (PYDXPP), EC 3.1.3.74
   H2O + Pyridoxal 5-phosphate → phosphate + Pyridoxal  (cytoplasm)
   Genes: 1306950.3.1835_16.peg

10. Pyridoxal Kinase (PYDXK), EC 2.7.1.35
   ATP + Pyridoxal → ADP + H+ + Pyridoxal 5-phosphate  (cytoplasm)
   Genes: 1306950.3.3625_11.peg or 1306950.3.4383_11.peg

11. pyridoxine 5-phosphate oxidase (anaerboic (PDX5PO2), EC 1.4.3.5
   NAD+ + Pyridoxine 5-phosphate → H+ + NADH + Pyridoxal 5-phosphate  (cytoplasm)

12. 4-(phosphonooxy)threonine:NAD oxidoreductase (POTOR)
   NAD+ + O-Phospho-4-hydroxy-L-threonine ⇌ 3-Amino-2-oxopropyl phosphate + CO2 + NADH  (cytoplasm)
   Genes: J175_RS0125405

13. Pyridoxamine Kinase (PYDAMK), EC 2.7.1.35
   ATP + Pyridoxamine → ADP + H+ + Pyridoxamine 5-phosphate  (cytoplasm)
   Genes: WP_017900826.1 or J175_RS0124200 or J175_RS0122180 or WP_017901084.1 or J175_RS0118210 or J175_RS0125630 or WP_002887853.1

14. Pyridoxamine 5-Phosphate Oxidase (PYAM5POr), EC 1.4.3.5
   H2O + O2 + Pyridoxamine 5-phosphate → Hydrogen peroxide + Ammonium + Pyridoxal 5-phosphate  (cytoplasm)
   Genes: WP_004202860.1 or J175_RS0124215

15. Pyridoxine Kinase (PYDXNK), EC 2.7.1.35
   ATP + Pyridoxine → ADP + H+ + Pyridoxine 5-phosphate  (cytoplasm)
   Genes: WP_017901084.1 or J175_RS0118210 or WP_017900826.1 or J175_RS0124200 or J175_RS0122180 or WP_002887853.1 or J175_RS0125630